mycolate biosynthesis in an organism or community that the file does not name
Subsystem of GCF_000203855.3_ASM20385v3_genomic (zimmmermann-kogadeeva-group/GEMsembler), a genome-scale metabolic model of an organism or community that the file does not name. It holds 59 reactions and 10 genes.

reaction | equation | compartment | EC | gene rule | PMID
rxn05324_c0: Dodecanoyl-[acyl-carrier protein]:malonyl-CoA C-acyltransferase(decarboxylating, oxoacyl- and enoyl-reducing) | H+ + NADH + (2E)-Dodecenoyl-[acp] → NAD + Dodecanoyl-ACP | cytosol | 1.3.1.9 | NC_004567.2_2655134_2654364 or NC_004567.2_1821907_1820633 or NC_004567.2_1531318_1532067 | -
rxn05345_c0: dodecanoyl-[acyl-carrier-protein]:malonyl-[acyl-carrier-protein] C-acyltransferase (decarboxylating) | H+ + Dodecanoyl-ACP + Malonyl-acyl-carrierprotein- → CO2 + 3-oxotetradecanoyl-acp + ACP | cytosol | 2.3.1.179, 2.3.1.41 | NC_004567.2_2655134_2654364 or NC_004567.2_1821907_1820633 or NC_004567.2_1526217_1527431 or NC_004567.2_562305_563258 or NC_004567.2_1523292_1524227 | -
rxn05342_c0: (3R)-3-Hydroxytetradecanoyl-[acyl-carrier-protein]:NADP+ oxidoreductase | NADP + HMA ⇌ H+ + NADPH + 3-oxotetradecanoyl-acp | cytosol | 2.3.1.85, 2.3.1.86 | NC_004567.2_2655134_2654364 or NC_004567.2_1821907_1820633 | -
rxn05349_c0: acetyl-CoA:[acyl-carrier-protein] S-acetyltransferase | Acetyl-CoA + ACP ⇌ CoA + Acetyl-ACP | cytosol | 2.3.1.38 | (NC_004567.2_540668_547627 and NC_004567.2_544766_550726 and (NC_004567.2_2655134_2654364 or NC_004567.2_1821907_1820633)) or NC_004567.2_562305_563258 or NC_004567.2_1523292_1524227 | -
rxn05347_c0: Acyl-[acyl-carrier-protein]:malonyl-[acyl-carrier-protein] C-acyltransferase (decarboxylating) | H+ + Malonyl-acyl-carrierprotein- + Acetyl-ACP → CO2 + Acetoacetyl-ACP + ACP | cytosol | 2.3.1.179, 2.3.1.41 | NC_004567.2_2655134_2654364 or NC_004567.2_1821907_1820633 or NC_004567.2_1526217_1527431 or NC_004567.2_562305_563258 or NC_004567.2_1523292_1524227 | -
rxn05339_c0: (3R)-3-Hydroxybutanoyl-[acyl-carrier protein]:NADP+ oxidoreductase | NADP + (R)-3-Hydroxybutanoyl-[acyl-carrier protein] ⇌ H+ + NADPH + Acetoacetyl-ACP | cytosol | 2.3.1.85, 2.3.1.86 | NC_004567.2_2655134_2654364 or NC_004567.2_1821907_1820633 | -
rxn05465_c0: Malonyl-CoA:[acyl-carrier-protein] S-malonyltransferase | Malonyl-CoA + ACP → CoA + Malonyl-acyl-carrierprotein- | cytosol | 2.3.1.85, 2.3.1.86 | NC_004567.2_2655134_2654364 or NC_004567.2_1821907_1820633 | -
rxn05343_c0: Octanoyl-[acyl-carrier protein]:malonyl-[acyl-carrier-protein] C-acyltransferase (decarboxylating) | H+ + Octanoyl-ACP + Malonyl-acyl-carrierprotein- → CO2 + 3-oxodecanoyl-acp + ACP | cytosol | 2.3.1.179, 2.3.1.41 | NC_004567.2_2655134_2654364 or NC_004567.2_1821907_1820633 or NC_004567.2_1526217_1527431 or NC_004567.2_562305_563258 or NC_004567.2_1523292_1524227 | -
rxn05338_c0: (3R)-3-Hydroxydecanoyl-[acyl-carrier-protein]:NADP+ oxidoreductase | H+ + NADPH + 3-oxodecanoyl-acp → NADP + (R)-3-Hydroxydecanoyl-[acyl-carrier protein] | cytosol | 2.3.1.85, 2.3.1.86 | NC_004567.2_2655134_2654364 or NC_004567.2_1821907_1820633 | -
rxn05333_c0: (3R)-3-Hydroxybutanoyl-[acyl-carrier-protein] hydro-lyase | (R)-3-Hydroxydecanoyl-[acyl-carrier protein] ⇌ H2O + (2E)-Decenoyl-[acp] | cytosol | 4.2.1.59, 4.2.1.58, 4.2.1.60, 4.2.1.61 | NC_004567.2_2655134_2654364 or NC_004567.2_1821907_1820633 or NC_004567.2_1522732_1523154 | -
rxn05327_c0: Decanoyl-[acyl-carrier protein]:malonyl-CoA C-acyltransferase(decarboxylating, oxoacyl- and enoyl-reducing) | H+ + NADH + (2E)-Decenoyl-[acp] → NAD + Decanoyl-ACP | cytosol | 1.3.1.9 | NC_004567.2_2655134_2654364 or NC_004567.2_1821907_1820633 or NC_004567.2_1531318_1532067 | -
rxn05348_c0: Decanoyl-[acyl-carrier protein]:malonyl-[acyl-carrier-protein] C-acyltransferase (decarboxylating) | H+ + Decanoyl-ACP + Malonyl-acyl-carrierprotein- → CO2 + 3-oxododecanoyl-acp + ACP | cytosol | 2.3.1.179, 2.3.1.41 | NC_004567.2_2655134_2654364 or NC_004567.2_1821907_1820633 or NC_004567.2_1526217_1527431 or NC_004567.2_562305_563258 or NC_004567.2_1523292_1524227 | -
rxn05340_c0: (3R)-3-Hydroxydodecanoyl-[acyl-carrier-protein]:NADP+ oxidoreductase | NADP + D-3-Hydroxydodecanoyl-[acp] ⇌ H+ + NADPH + 3-oxododecanoyl-acp | cytosol | 2.3.1.85, 2.3.1.86 | NC_004567.2_2655134_2654364 or NC_004567.2_1821907_1820633 | -
rxn05344_c0: Tetradecanoyl-[acyl-carrier protein]:malonyl-[acyl-carrier-protein] C-acyltransferase (decarboxylating) | H+ + Myristoyl-ACP + Malonyl-acyl-carrierprotein- → CO2 + 3-oxohexadecanoyl-acp + ACP | cytosol | 2.3.1.179, 2.3.1.41 | NC_004567.2_2655134_2654364 or NC_004567.2_1821907_1820633 or NC_004567.2_1526217_1527431 or NC_004567.2_562305_563258 or NC_004567.2_1523292_1524227 | -
rxn05336_c0: (3R)-3-Hydroxypalmitoyl-[acyl-carrier-protein]:NADP+ oxidoreductase | NADP + R-3-hydroxypalmitoyl-acyl-carrierprotein- ⇌ H+ + NADPH + 3-oxohexadecanoyl-acp | cytosol | 2.3.1.85, 2.3.1.86 | NC_004567.2_2655134_2654364 or NC_004567.2_1821907_1820633 | -
rxn05346_c0: butyryl-[acyl-carrier protein]:malonyl-[acyl-carrier-protein] C-acyltransferase (decarboxylating) | H+ + Butyryl-ACP + Malonyl-acyl-carrierprotein- → CO2 + 3-Oxohexanoyl-[acp] + ACP | cytosol | 2.3.1.179, 2.3.1.41 | NC_004567.2_2655134_2654364 or NC_004567.2_1821907_1820633 or NC_004567.2_1526217_1527431 or NC_004567.2_562305_563258 or NC_004567.2_1523292_1524227 | -
rxn05337_c0: (3R)-3-Hydroxyhexanoyl-[acyl-carrier-protein]:NADP+ oxidoreductase | NADP + D-3-Hydroxyhexanoyl-[acp] ⇌ H+ + NADPH + 3-Oxohexanoyl-[acp] | cytosol | 2.3.1.85, 2.3.1.86 | NC_004567.2_2655134_2654364 or NC_004567.2_1821907_1820633 | -
rxn05350_c0: hexanoyl-[acyl-carrier protein]:malonyl-[acyl-carrier-protein] C-acyltransferase (decarboxylating) | H+ + Hexanoyl-ACP + Malonyl-acyl-carrierprotein- → CO2 + 3-oxooctanoyl-acp + ACP | cytosol | 2.3.1.179, 2.3.1.41 | NC_004567.2_2655134_2654364 or NC_004567.2_1821907_1820633 or NC_004567.2_1526217_1527431 or NC_004567.2_562305_563258 or NC_004567.2_1523292_1524227 | -
rxn05341_c0: (3R)-3-Hydroxyoctanoyl-[acyl-carrier-protein]:NADP+ oxidoreductase | NADP + (R)-3-Hydroxyoctanoyl-[acyl-carrier protein] ⇌ H+ + NADPH + 3-oxooctanoyl-acp | cytosol | 2.3.1.85, 2.3.1.86 | NC_004567.2_2655134_2654364 or NC_004567.2_1821907_1820633 | -
rxn07997_c0: 3-oxoacyl-[acyl-carrier-protein] synthase (n-C12:1) | H+ + Malonyl-acyl-carrierprotein- + cis-dec-3-enoyl-[acyl-carrier protein] → CO2 + ACP + 3-oxo-cis-dodec-5-enoyl-[acyl-carrier protein] | cytosol | 2.3.1.179, 2.3.1.41 | NC_004567.2_1526217_1527431 | -
rxn07998_c0: 3-oxoacyl-[acyl-carrier-protein] synthase (n-C14:1) | H+ + Malonyl-acyl-carrierprotein- + cis-dodec-5-enoyl-[acyl-carrier protein] → CO2 + ACP + 3-oxo-cis-myristol-7-eoyl-[acyl-carrier protein] | cytosol | 2.3.1.179, 2.3.1.41 | NC_004567.2_1526217_1527431 | -
rxn08000_c0: 3-oxoacyl-[acyl-carrier-protein] synthase (n-C16:1) | H+ + Malonyl-acyl-carrierprotein- + Tetradecenoyl-ACP → CO2 + ACP + 3-oxo-cis-palm-9-eoyl-[acyl-carrier protein] | cytosol | 2.3.1.179, 2.3.1.41 | NC_004567.2_1526217_1527431 | -
rxn08001_c0: 3-oxoacyl-[acyl-carrier-protein] synthase (n-C18:0) | H+ + Malonyl-acyl-carrierprotein- + Palmitoyl-ACP → CO2 + ACP + 3-Oxooctadecanoyl-[acyl-carrier protein] | cytosol | 2.3.1.179, 2.3.1.41 | NC_004567.2_1526217_1527431 | -
rxn08002_c0: 3-oxoacyl-[acyl-carrier-protein] synthase (n-C18:1) | H+ + Malonyl-acyl-carrierprotein- + Hexadecenoyl-ACP → CO2 + ACP + 3-oxo-cis-vacc-11-enoyl-[acyl-carrier protein] | cytosol | 2.3.1.179, 2.3.1.41 | NC_004567.2_1526217_1527431 | -
rxn13667_c0: b-ketoacyl synthetase (Iso-C14:0) | 12 H+ + 8 NADPH + 4 Malonyl-acyl-carrierprotein- + Iso-C6:0 ACP → 4 H2O + 4 CO2 + 8 NADP + 4 ACP + Iso-C14:0 ACP | cytosol | 2.3.1.179, 2.3.1.41 | NC_004567.2_1526217_1527431 | -
rxn13668_c0: b-ketoacyl synthetase (Iso-C15:0) | 12 H+ + 8 NADPH + 4 Malonyl-acyl-carrierprotein- + Iso-C7:0 ACP → 4 H2O + 4 CO2 + 8 NADP + 4 ACP + iso-C15:0 ACP | cytosol | 2.3.1.179, 2.3.1.41 | NC_004567.2_1526217_1527431 | -
rxn13669_c0: b-ketoacyl synthetase (C15:0) | 15 H+ + 10 NADPH + 5 Malonyl-acyl-carrierprotein- + Fatty Acid (n-C5:0 ACP) → 5 H2O + 5 CO2 + 10 NADP + 5 ACP + pentadecanoyl-ACP (n-C15:0ACP) | cytosol | 2.3.1.179, 2.3.1.41 | NC_004567.2_1526217_1527431 | -
rxn13671_c0: b-ketoacyl synthetase (Iso-C16:0) | 15 H+ + 10 NADPH + 5 Malonyl-acyl-carrierprotein- + Iso-C6:0 ACP → 5 H2O + 5 CO2 + 10 NADP + 5 ACP + Iso-C16:0 ACP | cytosol | 2.3.1.179, 2.3.1.41 | NC_004567.2_1526217_1527431 | -
rxn13673_c0: b-ketoacyl synthetase (C17:0) | 18 H+ + 12 NADPH + 6 Malonyl-acyl-carrierprotein- + Fatty Acid (n-C5:0 ACP) → 6 H2O + 6 CO2 + 12 NADP + 6 ACP + heptadecanoyl-ACP (n-C17:0ACP) | cytosol | 2.3.1.179, 2.3.1.41 | NC_004567.2_1526217_1527431 | -
rxn27984_c0: MALONYL-ACPDECARBOX-RXN | H+ + Malonyl-acyl-carrierprotein- → CO2 + Acetyl-ACP | cytosol | 2.3.1.179, 2.3.1.41 | NC_004567.2_1526217_1527431 | -
rxn05329_c0: (3R)-3-Hydroxybutanoyl-[acyl-carrier-protein] hydro-lyase | (R)-3-Hydroxybutanoyl-[acyl-carrier protein] → H2O + But-2-enoyl-[acyl-carrier protein] | cytosol | 4.2.1.59, 4.2.1.58, 4.2.1.60, 4.2.1.61 | NC_004567.2_1522732_1523154 | -
rxn05322_c0: Butyryl-[acyl-carrier protein]:malonyl-CoA C-acyltransferase(decarboxylating, oxoacyl- and enoyl-reducing) | H+ + NADH + But-2-enoyl-[acyl-carrier protein] → NAD + Butyryl-ACP | cytosol | 1.3.1.9 | NC_004567.2_2655134_2654364 or NC_004567.2_1821907_1820633 or NC_004567.2_1531318_1532067 | -
rxn07981_c0: 3-hydroxyacyl-[acyl-carrier-protein] dehydratase (n-C4:0) | (R)-3-Hydroxyacyl-[acyl-carrier protein] ⇌ H2O + But-2-enoyl-[acyl-carrier protein] | cytosol | 4.2.1.59, 4.2.1.58, 4.2.1.60, 4.2.1.61 | NC_004567.2_1522732_1523154 | -
rxn05330_c0: (3R)-3-Hydroxybutanoyl-[acyl-carrier-protein] hydro-lyase | D-3-Hydroxyhexanoyl-[acp] ⇌ H2O + (2E)-Hexenoyl-[acp] | cytosol | 4.2.1.59, 4.2.1.58, 4.2.1.60, 4.2.1.61 | NC_004567.2_2655134_2654364 or NC_004567.2_1821907_1820633 or NC_004567.2_1522732_1523154 | -
rxn05326_c0: Hexanoyl-[acyl-carrier protein]:malonyl-CoA C-acyltransferase(decarboxylating, oxoacyl- and enoyl-reducing) | H+ + NADH + (2E)-Hexenoyl-[acp] → NAD + Hexanoyl-ACP | cytosol | 1.3.1.9 | NC_004567.2_2655134_2654364 or NC_004567.2_1821907_1820633 or NC_004567.2_1531318_1532067 | -
rxn05332_c0: (3R)-3-Hydroxypalmitoyl-[acyl-carrier-protein] hydro-lyase | R-3-hydroxypalmitoyl-acyl-carrierprotein- ⇌ H2O + (2E)-Hexadecenoyl-[acp] | cytosol | 4.2.1.59, 4.2.1.58, 4.2.1.60, 4.2.1.61 | NC_004567.2_2655134_2654364 or NC_004567.2_1821907_1820633 or NC_004567.2_1522732_1523154 | -
rxn05328_c0: Hexadecanoyl-[acyl-carrier protein]:malonyl-CoA C-acyltransferase(decarboxylating, oxoacyl- and enoyl-reducing) | H+ + NADH + (2E)-Hexadecenoyl-[acp] → NAD + hexadecanoyl-acp | cytosol | 1.3.1.9 | NC_004567.2_2655134_2654364 or NC_004567.2_1821907_1820633 or NC_004567.2_1531318_1532067 | -
rxn08392_c0: trans hexadecenoyl-[acp] reductase | H+ + NADH + (2E)-Hexadecenoyl-[acp] → NAD + Palmitoyl-ACP | cytosol | 1.3.1.9 | NC_004567.2_1531318_1532067 | -
rxn05334_c0: (3R)-3-Hydroxybutanoyl-[acyl-carrier-protein] hydro-lyase | (R)-3-Hydroxyoctanoyl-[acyl-carrier protein] → H2O + (2E)-Octenoyl-[acp] | cytosol | 4.2.1.59, 4.2.1.58, 4.2.1.60, 4.2.1.61 | NC_004567.2_2655134_2654364 or NC_004567.2_1821907_1820633 or NC_004567.2_1522732_1523154 | -
rxn05325_c0: Octanoyl-[acyl-carrier protein]:malonyl-CoA C-acyltransferase(decarboxylating, oxoacyl- and enoyl-reducing) | H+ + NADH + (2E)-Octenoyl-[acp] → NAD + Octanoyl-ACP | cytosol | 1.3.1.9 | NC_004567.2_2655134_2654364 or NC_004567.2_1821907_1820633 or NC_004567.2_1531318_1532067 | -
rxn05335_c0: (3R)-3-Hydroxypalmitoyl-[acyl-carrier-protein] hydro-lyase | HMA ⇌ H2O + (2E)-Tetradecenoyl-[acp] | cytosol | 4.2.1.59, 4.2.1.58, 4.2.1.60, 4.2.1.61 | NC_004567.2_2655134_2654364 or NC_004567.2_1821907_1820633 or NC_004567.2_1522732_1523154 | -
rxn05323_c0: Tetradecanoyl-[acyl-carrier protein]:malonyl-CoA C-acyltransferase(decarboxylating, oxoacyl- and enoyl-reducing) | H+ + NADH + (2E)-Tetradecenoyl-[acp] → NAD + Myristoyl-ACP | cytosol | 1.3.1.9 | NC_004567.2_2655134_2654364 or NC_004567.2_1821907_1820633 or NC_004567.2_1531318_1532067 | -
rxn05994_c0: acyl-[acyl-carrier-protein]:NAD+ oxidoreductase | H+ + NADH + trans-2,3-Dehydroacyl-[acyl-carrier protein] → NAD + Acyl-[acyl-carrier protein] | cytosol | 1.3.1.9 | NC_004567.2_1531318_1532067 | -
rxn06373_c0: S-Adenosyl-L-methionine:unsaturated-phospholipid methyltransferase (cyclizing) | S-Adenosyl-L-methionine + Phospholipid olefinic fatty acid → H+ + S-Adenosyl-homocysteine + Phospholipid cyclopropane fatty acid | cytosol | 2.1.1.79 | NC_004567.2_2832410_2833531 | -
rxn06698_c0: (3R)-3-Hydroxypalmitoyl-[acyl-carrier protein] hydro-lyase | R-3-hydroxypalmitoyl-acyl-carrierprotein- ⇌ H2O + 2-Hexadecenoyl-[acyl-carrier protein] | cytosol | 4.2.1.59, 4.2.1.58, 4.2.1.60, 4.2.1.61 | NC_004567.2_1522732_1523154 | -
rxn07579_c0: rxn07579 | H+ + NADH + (2E)-Octadecenoyl-[acp] → NAD + Stearoyl-[acyl-carrier protein] | cytosol | 1.3.1.9 | NC_004567.2_1531318_1532067 | -
rxn07976_c0: 3-hydroxyacyl-[acyl-carrier-protein] dehydratase (n-C12:1) | (R)-3-hydroxy-cis-dodec-5-enoyl-[acyl-carrier protein] → H2O + trans-3-cis-5-dodecenoyl-[acyl-carrier protein] | cytosol | 4.2.1.59, 4.2.1.58, 4.2.1.60, 4.2.1.61 | NC_004567.2_1522732_1523154 | -
rxn08386_c0: enoyl-[acyl-carrier-protein] reductase (NADH) (n-C12:1) | H+ + NADH + trans-3-cis-5-dodecenoyl-[acyl-carrier protein] ⇌ NAD + cis-dodec-5-enoyl-[acyl-carrier protein] | cytosol | 1.3.1.9 | NC_004567.2_1531318_1532067 | -
rxn07977_c0: 3-hydroxyacyl-[acyl-carrier-protein] dehydratase (n-C14:1) | (R)-3-hydroxy-cis-myristol-7-eoyl-[acyl-carrier protein] → H2O + trans-3-cis-7-myristoleoyl-[acyl-carrier protein] | cytosol | 4.2.1.59, 4.2.1.58, 4.2.1.60, 4.2.1.61 | NC_004567.2_1522732_1523154 | -
rxn08390_c0: enoyl-[acyl-carrier-protein] reductase (NADH) (n-C14:1) | H+ + NADH + trans-3-cis-7-myristoleoyl-[acyl-carrier protein] ⇌ NAD + Tetradecenoyl-ACP | cytosol | 1.3.1.9 | NC_004567.2_1531318_1532067 | -
rxn07978_c0: 3-hydroxyacyl-[acyl-carrier-protein] dehydratase (n-C16:1) | (R)-3-hydroxy-cis-palm-9-eoyl-[acyl-carrier protein] → H2O + trans-3-cis-9-palmitoleoyl-[acyl-carrier protein] | cytosol | 4.2.1.59, 4.2.1.58, 4.2.1.60, 4.2.1.61 | NC_004567.2_1522732_1523154 | -
rxn08394_c0: enoyl-[acyl-carrier-protein] reductase (NADH) (n-C16:1) | H+ + NADH + trans-3-cis-9-palmitoleoyl-[acyl-carrier protein] ⇌ NAD + Hexadecenoyl-ACP | cytosol | 1.3.1.9 | NC_004567.2_1531318_1532067 | -
rxn07979_c0: 3-hydroxyacyl-[acyl-carrier-protein] dehydratase (n-C18:0) | R-3-Hydroxyoctadecanoyl-acyl-carrierprotein- → H2O + trans-octadec-2-enoyl-[acyl-carrier protein] | cytosol | 4.2.1.59, 4.2.1.58, 4.2.1.60, 4.2.1.61 | NC_004567.2_1522732_1523154 | -
rxn07980_c0: 3-hydroxyacyl-[acyl-carrier-protein] dehydratase (n-C18:1) | (R)-3-hydroxy-cis-vacc-11-enoyl-[acyl-carrier protein] → H2O + trans-3-cis-11-vacceoyl-[acyl-carrier protein] | cytosol | 4.2.1.59, 4.2.1.58, 4.2.1.60, 4.2.1.61 | NC_004567.2_1522732_1523154 | -
rxn08398_c0: enoyl-[acyl-carrier-protein] reductase (NADH) (n-C18:1) | H+ + NADH + trans-3-cis-11-vacceoyl-[acyl-carrier protein] ⇌ NAD + Octadecenoyl-ACP | cytosol | 1.3.1.9 | NC_004567.2_1531318_1532067 | -
rxn08206_c0: cyclopropane fatty acid synthase (Phosphatidylethanolamine, n-C16:0) | 2 S-Adenosyl-L-methionine + phosphatidylethanolamine dihexadec-9enoyl → 3 H+ + 2 S-Adenosyl-homocysteine + cyclopropane phosphatidylethanolamine dihexadec-9,10-cyclo-anoyl | cytosol | 2.1.1.79 | NC_004567.2_2832410_2833531 | -
rxn08207_c0: cyclopropane fatty acid synthase (Phosphatidylglycerol, n-C16:0) | 2 S-Adenosyl-L-methionine + Phosphatidylglycerol dihexadec-9-enoyl → 2 H+ + 2 S-Adenosyl-homocysteine + cyclopropane phosphatidylglycerol dihexadec-9,10-cyclo-anoyl | cytosol | 2.1.1.79 | NC_004567.2_2832410_2833531 | -
rxn08208_c0: cyclopropane fatty acid synthase (Phosphatidylethanolamine, n-C18:0) | 2 S-Adenosyl-L-methionine + phosphatidylethanolamine dioctadec-11-enoyl → 3 H+ + 2 S-Adenosyl-homocysteine + cyclopropane phosphatidylethanolamine dioctadec-11,12-cyclo-anoyl | cytosol | 2.1.1.79 | NC_004567.2_2832410_2833531 | -
rxn08209_c0: cyclopropane fatty acid synthase (Phosphatidylglycerol, n-C18:0) | 2 S-Adenosyl-L-methionine + Phosphatidylglycerol dioctadec-11-enoyl → 2 H+ + 2 S-Adenosyl-homocysteine + cyclopropane phosphatidylglycerol dioctadec-11,12-cyclo-anoyl | cytosol | 2.1.1.79 | NC_004567.2_2832410_2833531 | -

Genes: NC_004567.2_2655134_2654364, NC_004567.2_1821907_1820633, NC_004567.2_1531318_1532067, NC_004567.2_1522732_1523154, NC_004567.2_1526217_1527431, NC_004567.2_562305_563258, NC_004567.2_1523292_1524227, NC_004567.2_540668_547627, NC_004567.2_544766_550726, NC_004567.2_2832410_2833531